Pseudomonas_aeruginosa_RMI_SEED_model (liaochen1988/Source_code_for_Pseudomonas_Metabolomics_Paper): Phenylalanine, tyrosine and tryptophan biosynthesis
Organism: Pseudomonas aeruginosa
20 reactions and 27 genes.
The model file names no subsystems; reactions are grouped by the subsystem or pathway that their identifiers have in BiGG, VMH, KEGG or MetaCyc, so a group may be only a fragment of its pathway.

reaction | equation | compartment | EC | gene rule | PMID
ATP:shikimate 3-phosphotransferase | ATP + Shikimate <-> ADP + H+ + 3-phosphoshikimate | cytosol_0 | 2.7.1.71 | fig|287.6626.peg.5944 | -
Phosphoenolpyruvate 3 phosphoshikimate 5 O 1 carboxyvinyl transferase | Phosphoenolpyruvate + 3-phosphoshikimate -> 5-O--1-Carboxyvinyl-3-phosphoshikimate + Phosphate | cytosol_0 | 2.5.1.19 | unknown gene | -
5 O 1 Carboxyvinyl 3 phosphoshikimate phosphate lyase chorismate forming | 5-O--1-Carboxyvinyl-3-phosphoshikimate -> Phosphate + Chorismate | cytosol_0 | 4.2.3.5 | fig|287.6626.peg.4395 | -
Chorismate pyruvate-lyase (amino-accepting) | L-Glutamine + Chorismate -> Pyruvate + L-Glutamate + H+ + Anthranilate | cytosol_0 | 4.1.3.27 | (fig|287.6626.peg.672 and fig|287.6626.peg.646) or fig|287.6626.peg.5409 | -
N 5 Phospho D ribosylanthranilate pyrophosphate phosphoribosyl transferase | Anthranilate + PRPP -> PPi + H+ + N-5-phosphoribosyl-anthranilate | cytosol_0 | 2.4.2.18 | fig|287.6626.peg.673 | -
N-(5-Phospho-beta-D-ribosyl)anthranilate ketol-isomerase | N-5-phosphoribosyl-anthranilate <-> 1-(2-carboxyphenylamino)-1-deoxyribulose 5-phosphate | cytosol_0 | 5.3.1.24 | fig|287.6626.peg.2017 | -
1 2 Carboxyphenylamino 1 deoxy D ribulose 5 phosphate carboxy lyasecyclizing | H+ + 1-(2-carboxyphenylamino)-1-deoxyribulose 5-phosphate -> H2O + CO2 + Indoleglycerol phosphate | cytosol_0 | 4.1.1.48 | fig|287.6626.peg.674 | -
1S 2R 1 C indol 3 ylglycerol 3 phosphate D glyceraldehyde 3 phosphate lyase | Indoleglycerol phosphate <-> Glyceraldehyde3-phosphate + indol | cytosol_0 | 4.1.2.8, 4.2.1.20 | (fig|287.6626.peg.36 and fig|287.6626.peg.37) or fig|287.6626.peg.6161 | -
L serine hydro lyase adding indole L tryptophan forming | L-Serine + indol -> H2O + L-Tryptophan | cytosol_0 | 4.2.1.122, 4.2.1.20 | (fig|287.6626.peg.37 and fig|287.6626.peg.36) or fig|287.6626.peg.6161 | -
Chorismate pyruvatemutase | Chorismate -> Prephenate | cytosol_0 | 5.4.99.5 | fig|287.6626.peg.6100 | -
Prephenate:NAD+ oxidoreductase(decarboxylating) | NAD + Prephenate -> NADH + CO2 + p-hydroxyphenylpyruvate | cytosol_0 | 1.3.1.12 | fig|287.6626.peg.1973 | -
Prephenate:NADP+ oxidoreductase(decarboxylating) | NADP + Prephenate -> NADPH + CO2 + p-hydroxyphenylpyruvate | cytosol_0 | 1.3.1.13 | fig|287.6626.peg.1973 | -
prephenate hydro lyase decarboxylating phenylpyruvate forming | H+ + Prephenate -> H2O + CO2 + Phenylpyruvate | cytosol_0 | 4.2.1.51, 4.2.1.91 | fig|287.6626.peg.1644 or fig|287.6626.peg.1971 | -
L arogenate 2 oxoglutarate aminotransferase | Oxaloacetate + Pretyrosine <-> L-Aspartate + Prephenate | cytosol_0 | 2.6.1.57, 2.6.1.78 | fig|287.6626.peg.1991 or fig|287.6626.peg.2860 or fig|287.6626.peg.1972 or fig|287.6626.peg.5201 | -
chorismate pyruvate lyase amino accepting anthranilate forming | NH3 + Chorismate -> H2O + Pyruvate + H+ + Anthranilate | cytosol_0 | 4.1.3.27 | (fig|287.6626.peg.672 and fig|287.6626.peg.646) or fig|287.6626.peg.5409 | -
Shikimate NADP 3 oxidoreductase | NADP + Shikimate <-> NADPH + H+ + 3-Dehydroshikimate | cytosol_0 | 1.1.1.25, 1.1.1.282 | fig|287.6626.peg.25 or fig|287.6626.peg.260 | -
L arogenate hydro lyase decarboxylating L phenylalanine forming | H+ + Pretyrosine -> H2O + CO2 + L-Phenylalanine | cytosol_0 | 4.2.1.51, 4.2.1.91 | fig|287.6626.peg.1644 | -
Phosphoenolpyruvate D erythrose 4 phosphate C 1 carboxyvinyltransferase phosphate hydrolysing 2 carboxy 2 oxoethyl forming | H2O + Phosphoenolpyruvate + D-Erythrose4-phosphate -> Phosphate + DAHP | cytosol_0 | 2.5.1.54, 4.1.2.15 | fig|287.6626.peg.2320 and unknown gene and (fig|287.6626.peg.2217 or fig|287.6626.peg.4323) | -
2 Dehydro 3 deoxy D arabino heptonate 7 phosphate phosphate lyase cyclyzing | DAHP -> Phosphate + 5-Dehydroquinate | cytosol_0 | 4.2.3.4 | fig|287.6626.peg.5943 | -
3-Dehydroquinate hydro-lyase | 5-Dehydroquinate -> H2O + 3-Dehydroshikimate | cytosol_0 | 4.2.1.10 | fig|287.6626.peg.261 or fig|287.6626.peg.5742 | -